Reactions with no subsystem in Firmicutes bacterium UBA1702 (metagenomic species pangenome msp_1415) (part 1 of 2)
Subsystem of Gut microbiome atlas model msp_1415, a genome-scale metabolic model of Firmicutes bacterium UBA1702 (metagenomic species pangenome msp_1415). It holds 271 reactions.

1. Triphosphate phosphohydrolase (rxn00106), EC 3.6.1.25, 3.6.1.1
   Phosphate + PPi → H2O + Triphosphate  (cytosol)

2. adenylate kinase (Inorganic triphosphate) (rxn10052), EC 2.7.4.3
   AMP + H+ + Triphosphate ⇌ ADP + PPi  (cytosol)

3. Adenosine 3',5'-bisphosphate 3'(2')-phosphohydrolase (rxn00137), EC 3.1.3.7
   H2O + Adenosine 3-5-bisphosphate → Phosphate + AMP + H+  (cytosol)

4. S-Adenosyl-L-homocysteine aminohydrolase (rxn00142), EC 3.5.4.28
   NH3 + S-Inosyl-L-homocysteine → H2O + S-Adenosyl-homocysteine + H+  (cytosol)

5. uroporphyrinogen methyltransferase (rxn09557), EC 2.1.1.107
   2 S-Adenosyl-L-methionine + UroporphyrinogenIII ⇌ 2 S-Adenosyl-homocysteine + 4 H+ + Sirohydrochlorin  (cytosol)

6. sirohydrochlorin ferrochelatase (rxn12221)
   Fe2+ + Sirohydrochlorin ⇌ 2 H+ + Siroheme  (cytosol)

7. Biomass_Bacteria
   54.613 H2O + 59.98 ATP + 0.001787 NAD + 4.5e-05 NADH + 0.000335 NADPH + 0.000112 NADP + 0.000168 CoA + 0.01128 NH3 + 0.000223 FAD + 0.000223 Pyridoxal phosphate + 0.000223 S-Adenosyl-L-methionine + 0.000279 Acetyl-CoA + 0.2557 L-Glutamate + 0.000223 Heme + 0.003008 Mn2+ + 0.5953 Glycine + 0.003008 Zn2+ + 0.4991 L-Alanine + 0.2091 GTP + 0.3334 L-Lysine + 0.2342 L-Aspartate + 0.000223 GSH + 0.00376 Sulfate + 0.2874 L-Arginine + 0.1298 CTP + 0.2557 L-Glutamine + 0.2097 L-Serine + 0.000223 TPP + 0.003008 Cu2+ + 0.1493 L-Methionine + 0.1401 UTP + 0.004512 Ca2+ + 0.05523 L-Tryptophan + 0.18 L-Phenylalanine + 0.134 L-Tyrosine + 3.1e-05 Malonyl-CoA + 9.8e-05 Succinyl-CoA + 0.08899 L-Cysteine + 0.000223 Tetrahydrofolate + 0.004512 Cl- + 0.4378 L-Leucine + 0.02481 dATP + 0.03327 Putrescine + 0.0921 L-Histidine + 0.000223 5-10-Methylenetetrahydrofolate + 0.2148 L-Proline + 0.2342 L-Asparagine + 0.003008 Co2+ + 0.4119 L-Valine + 0.2465 L-Threonine + 0.000223 10-Formyltetrahydrofolate + 0.000223 Chorismate + 0.000223 Riboflavin + 0.02561 dGTP + 0.007519 Mg + 0.006744 Spermidine + 0.2823 L-Isoleucine + 0.000223 5-Methyltetrahydrofolate + 0.02561 dCTP + 0.02481 TTP + 0.000223 Siroheme + 5.5e-05 Bactoprenyl diphosphate + 0.006767 Fe2+ + 0.006767 fe3 + 0.001345 two linked disacharide tripeptide murein units (uncrosslinked, middle of chain) + 0.000605 two disacharide linked murein units, tripeptide crosslinked tetrapeptide (A2pm->D-ala) (middle of chain) + 0.005381 two linked disacharide tetrapeptide murein units (uncrosslinked, middle of chain) + 0.005448 two disacharide linked murein units, tetrapeptide corsslinked tetrapeptide (A2pm->D-ala) (middle of chain) + 0.000673 three disacharide linked murein units (tetrapeptide crosslinked tetrapeptide (A2pm->D-ala) & tetrapeptide corsslinked tetrapeptide (A2pm->D-ala)) (middle of chain) → 59.81 ADP + 58.8062 Phosphate + 0.7498 PPi + 59.81 H+ + Biomass  (cytosol)

8. Glycerophosphodiester glycerophosphohydrolase (rxn00622), EC 3.1.4.46
   H2O + Glycerophosphodiester → Alcohol + Glycerol-3-phosphate  (cytosol)

9. thiol-containing-reductant:hydroperoxide oxidoreductase (rxn12013), EC 1.11.1.15
   H2O + Alcohol + R-S-S-R → 2 RSH + ROOH  (cytosol)

10. thiol-containing-reductant:hydroperoxide oxidoreductase (rxn07199), EC 1.11.1.15
   2 RSH + ROOH ⇌ H2O + ROH + R-S-S-R  (cytosol)

11. G3POA_BS (rxn05269), EC 2.3.1.15
   Glycerol-3-phosphate + 0.1 Palmitoyl-CoA + 0.03 strcoa + 0.03 Myristoyl-CoA + 0.07 fa11coa + 0.17 fa12coa + 0.01 fa1coa + 0.2 fa3coa + 0.34 fa4coa + 0.05 fa6coa ⇌ CoA + 0.01 1ag3p_BS  (cytosol)

12. glycerol-3-phosphate O-acyltransferase (rxn10410), EC 2.3.1.15
   Glycerol-3-phosphate + 0.1 Palmitoyl-CoA + 0.03 strcoa + 0.03 Myristoyl-CoA + 0.07 Iso-C17:0 CoA + 0.17 Anteiso-C17:0 CoA + 0.01 Iso-C14:0 CoA + 0.2 Iso-C15:0 CoA + 0.34 Anteiso-C15:0 CoA + 0.05 Iso-C16:0 CoA ⇌ CoA + 0.01 1ag3p_BS  (cytosol)

13. glycerol-3-phosphate acyltransferase (C12:0) (rxn08546), EC 2.3.1.15
   Glycerol-3-phosphate + Dodecanoyl-ACP → ACP + 1-dodecanoyl-sn-glycerol 3-phosphate  (cytosol)

14. 1-tetradec-7-enoyl-sn-glycerol 3-phosphate O-acyltransferase (n-C14:1) (rxn08085), EC 2.3.1.51
   Tetradecenoyl-ACP + 1-tetradec-7-enoyl-sn-glycerol 3-phosphate ⇌ ACP + 1,2-ditetradec-7-enoyl-sn-glycerol 3-phosphate  (cytosol)

15. 1-octadec-7-enoyl-sn-glycerol 3-phosphate O-acyltransferase (n-C18:1) (rxn08089), EC 2.3.1.51
   Octadecenoyl-ACP + 1-octadec-11-enoyl-sn-glycerol 3-phosphate ⇌ ACP + 1,2-dioctadec-11-enoyl-sn-glycerol 3-phosphate  (cytosol)

16. glycerol-3-phosphate acyltransferase (C14:1) (rxn08548), EC 2.3.1.15
   Glycerol-3-phosphate + Tetradecenoyl-ACP ⇌ ACP + 1-tetradec-7-enoyl-sn-glycerol 3-phosphate  (cytosol)

17. glycerol-3-phosphate acyltransferase (C18:1) (rxn08552), EC 2.3.1.15
   Glycerol-3-phosphate + Octadecenoyl-ACP ⇌ ACP + 1-octadec-11-enoyl-sn-glycerol 3-phosphate  (cytosol)

18. Lysophospholipase L1 (2-acylglycerophosphotidate, n-C18:1) (periplasm) (rxn08802), EC 3.1.1.5
   H2O + 1-octadec-11-enoyl-sn-glycerol 3-phosphate → H+ + Glycerol-3-phosphate + octadecenoate  (cytosol)

19. glycerol-3-phosphate acyltransferase (C14:0) (rxn08547), EC 2.3.1.15
   Glycerol-3-phosphate + Myristoyl-ACP → ACP + 1-tetradecanoyl-sn-glycerol 3-phosphate  (cytosol)

20. 1-tetradecanoyl-sn-glycerol 3-phosphate O-acyltransferase (n-C14:0) (rxn08084), EC 2.3.1.51
   Myristoyl-ACP + 1-tetradecanoyl-sn-glycerol 3-phosphate → ACP + 1,2-ditetradecanoyl-sn-glycerol 3-phosphate  (cytosol)

21. Lysophospholipase L1 (2-acylglycerophosphotidate, n-C14:0) (periplasm) (rxn08797), EC 3.1.1.5
   H2O + 1-tetradecanoyl-sn-glycerol 3-phosphate → H+ + Glycerol-3-phosphate + Myristic acid  (cytosol)

22. glycerol-3-phosphate acyltransferase (C16:0) (rxn08549), EC 2.3.1.15
   Glycerol-3-phosphate + Palmitoyl-ACP → ACP + 1-hexadecanoyl-sn-glycerol 3-phosphate  (cytosol)

23. 1-hexadecanoyl-sn-glycerol 3-phosphate O-acyltransferase (n-C16:0) (rxn08086), EC 2.3.1.51
   Palmitoyl-ACP + 1-hexadecanoyl-sn-glycerol 3-phosphate → ACP + 1,2-dihexadecanoyl-sn-glycerol 3-phosphate  (cytosol)

24. Lysophospholipase L1 (2-acylglycerophosphotidate, n-C16:0) (periplasm) (rxn08799), EC 3.1.1.5
   H2O + 1-hexadecanoyl-sn-glycerol 3-phosphate → H+ + Glycerol-3-phosphate + Palmitate  (cytosol)

25. glycerol-3-phosphate acyltransferase (C16:1) (rxn08550), EC 2.3.1.15
   Glycerol-3-phosphate + Hexadecenoyl-ACP → ACP + 1-hexadec-9-enoyl-sn-glycerol 3-phosphate  (cytosol)

26. 1-hexadec-7-enoyl-sn-glycerol 3-phosphate O-acyltransferase (n-C16:1) (rxn08087), EC 2.3.1.51
   Hexadecenoyl-ACP + 1-hexadec-9-enoyl-sn-glycerol 3-phosphate → ACP + 1,2-dihexadec-9-enoyl-sn-glycerol 3-phosphate  (cytosol)

27. Lysophospholipase L1 (2-acylglycerophosphotidate, n-C16:1) (periplasm) (rxn08800), EC 3.1.1.5
   H2O + 1-hexadec-9-enoyl-sn-glycerol 3-phosphate → H+ + Glycerol-3-phosphate + hexadecenoate  (cytosol)

28. glycerol-3-phosphate acyltransferase (C18:0) (rxn08551), EC 2.3.1.15
   Glycerol-3-phosphate + Octadecanoyl-ACP → ACP + 1-octadecanoyl-sn-glycerol 3-phosphate  (cytosol)

29. 1-octadecanoyl-sn-glycerol 3-phosphate O-acyltransferase (n-C18:0) (rxn08088), EC 2.3.1.51
   Octadecanoyl-ACP + 1-octadecanoyl-sn-glycerol 3-phosphate → ACP + 1,2-dioctadecanoyl-sn-glycerol 3-phosphate  (cytosol)

30. Lysophospholipase L1 (2-acylglycerophosphotidate, n-C18:0) (periplasm) (rxn08801), EC 3.1.1.5
   H2O + 1-octadecanoyl-sn-glycerol 3-phosphate → H+ + Glycerol-3-phosphate + ocdca  (cytosol)

31. palmitoyl-glycerol-3-phosphate O-acyltransferase (rxn10202), EC 2.3.1.15
   Glycerol-3-phosphate + Palmitoyl-CoA → CoA + 1-hexadecanoyl-sn-glycerol 3-phosphate  (cytosol)

32. palmitoyl-1-acylglycerol-3-phosphate O-acyltransferase (rxn10211), EC 2.3.1.51
   Palmitoyl-CoA + 1-hexadecanoyl-sn-glycerol 3-phosphate → CoA + 1,2-dihexadecanoyl-sn-glycerol 3-phosphate  (cytosol)

33. myristoyl-glycerol-3-phosphate O-acyltransferase (rxn10203), EC 2.3.1.15
   Glycerol-3-phosphate + Myristoyl-CoA → CoA + 1-tetradecanoyl-sn-glycerol 3-phosphate  (cytosol)

34. myristoyl-1-acylglycerol-3-phosphate O-acyltransferase (rxn10212), EC 2.3.1.51
   Myristoyl-CoA + 1-tetradecanoyl-sn-glycerol 3-phosphate → CoA + 1,2-ditetradecanoyl-sn-glycerol 3-phosphate  (cytosol)

35. isoheptadecanoyl-glycerol-3-phosphate O-acyltransferase (rxn10205), EC 2.3.1.15
   Glycerol-3-phosphate + fa11coa → CoA + 1-isoheptadecanoyl-sn-glycerol 3-phosphate  (cytosol)

36. isoheptadecanoyl-1-acylglycerol-3-phosphate O-acyltransferase (rxn10214), EC 2.3.1.51
   fa11coa + 1-isoheptadecanoyl-sn-glycerol 3-phosphate → CoA + 1,2-diisoheptadecanoyl-sn-glycerol 3-phosphate  (cytosol)

37. anteisoheptadecanoyl-glycerol-3-phosphate O-acyltransferase (rxn10206), EC 2.3.1.15
   Glycerol-3-phosphate + fa12coa → CoA + 1-anteisoheptadecanoyl-sn-glycerol 3-phosphate  (cytosol)

38. anteisoheptadecanoyl-1-acylglycerol-3-phosphate O-acyltransferase (rxn10215), EC 2.3.1.51
   fa12coa + 1-anteisoheptadecanoyl-sn-glycerol 3-phosphate → CoA + 1,2-dianteisoheptadecanoyl-sn-glycerol 3-phosphate  (cytosol)

39. isotetradecanoyl-glycerol-3-phosphate O-acyltransferase (rxn10207), EC 2.3.1.15
   Glycerol-3-phosphate + fa1coa → CoA + 1-isotetradecanoyl-sn-glycerol 3-phosphate  (cytosol)

40. isotetradecanoyl-1-acylglycerol-3-phosphate O-acyltransferase (rxn10216), EC 2.3.1.51
   fa1coa + 1-isotetradecanoyl-sn-glycerol 3-phosphate → CoA + 1,2-diisotetradecanoyl-sn-glycerol 3-phosphate  (cytosol)

41. isopentadecanoyl-glycerol-3-phosphate O-acyltransferase (rxn10208), EC 2.3.1.15
   Glycerol-3-phosphate + fa3coa → CoA + 1-isopentadecanoyl-sn-glycerol 3-phosphate  (cytosol)

42. isopentadecanoyl-1-acylglycerol-3-phosphate O-acyltransferase (rxn10217), EC 2.3.1.51
   fa3coa + 1-isopentadecanoyl-sn-glycerol 3-phosphate → CoA + 1,2-diisopentadecanoyl-sn-glycerol 3-phosphate  (cytosol)

43. anteisopentadecanoyl-glycerol-3-phosphate O-acyltransferase (rxn10209), EC 2.3.1.15
   Glycerol-3-phosphate + fa4coa → CoA + 1-anteisopentadecanoyl-sn-glycerol 3-phosphate  (cytosol)

44. anteisopentadecanoyl-1-acylglycerol-3-phosphate O-acyltransferase (rxn10218), EC 2.3.1.51
   fa4coa + 1-anteisopentadecanoyl-sn-glycerol 3-phosphate → CoA + 1,2-dianteisopentadecanoyl-sn-glycerol 3-phosphate  (cytosol)

45. isohexadecanoyl-glycerol-3-phosphate O-acyltransferase (rxn10210), EC 2.3.1.15
   Glycerol-3-phosphate + fa6coa → CoA + 1-isohexadecanoyl-sn-glycerol 3-phosphate  (cytosol)

46. isohexadecanoyl-1-acylglycerol-3-phosphate O-acyltransferase (rxn10219), EC 2.3.1.51
   fa6coa + 1-isohexadecanoyl-sn-glycerol 3-phosphate → CoA + 1,2-diisohexadecanoyl-sn-glycerol 3-phosphate  (cytosol)

47. fatty-acid-CoA ligase (octadecanoate transport via vectoral Co-A coupling) (rxn08454), EC 6.2.1.3
   ATP + CoA + H+ + ocdca → PPi + AMP + strcoa  (cytosol)

48. stearoyl-1-acylglycerol-3-phosphate O-acyltransferase (rxn10213), EC 2.3.1.51
   strcoa + 1-octadecanoyl-sn-glycerol 3-phosphate → CoA + 1,2-dioctadecanoyl-sn-glycerol 3-phosphate  (cytosol)

49. fatty-acid-CoA ligase (hexadecenoate transport via vectoral Co-A coupling) (rxn08453), EC 6.2.1.3
   ATP + CoA + H+ + hexadecenoate → PPi + AMP + Hexadecenoyl-CoA  (cytosol)

50. fatty-acid-CoA ligase (octadecenoate transport via vectoral Co-A coupling) (rxn08455), EC 6.2.1.3
   ATP + CoA + H+ + octadecenoate → PPi + AMP + Octadecenoyl-CoA  (cytosol)

51. Lysophospholipase L1 (2-acylglycerophosphotidate, n-C14:1) (periplasm) (rxn08798), EC 3.1.1.5
   H2O + 1-tetradec-7-enoyl-sn-glycerol 3-phosphate → H+ + Glycerol-3-phosphate + tetradecenoate  (cytosol)

52. fatty-acid-CoA ligase (tetradecenoate transport via vectoral Co-A coupling) (rxn08451), EC 6.2.1.3
   ATP + CoA + H+ + tetradecenoate → PPi + AMP + Tetradecenoyl-CoA  (cytosol)

53. 1-tetradecanoyl-sn-glycerol 3-phosphate O-acyltransferase (n-C12:0) (rxn08083), EC 2.3.1.51
   Dodecanoyl-ACP + 1-dodecanoyl-sn-glycerol 3-phosphate → ACP + 1,2-didodecanoyl-sn-glycerol 3-phosphate  (cytosol)

54. Lysophospholipase L1 (2-acylglycerophosphotidate, n-C12:0) (periplasm) (rxn08796), EC 3.1.1.5
   H2O + 1-dodecanoyl-sn-glycerol 3-phosphate → H+ + Glycerol-3-phosphate + ddca  (cytosol)

55. fatty-acid-CoA ligase (dodecanoate transport via vectoral Co-A coupling) (rxn08449), EC 6.2.1.3
   ATP + CoA + H+ + ddca → PPi + AMP + Lauroyl-CoA  (cytosol)

56. sn-Glycero-3-phospho-1-inositol glycerophosphohydrolase (rxn00889), EC 3.1.4.44, 3.1.4.46
   H2O + sn-glycero-3-Phospho-1-inositol → Glycerol-3-phosphate + L-Inositol  (cytosol)

57. Cystathionine L-homocysteine-lyase (deaminating) (rxn00950), EC 4.4.1.8
   H2O + Cystathionine ⇌ NH3 + Pyruvate + Homocysteine  (cytosol)

58. 2-Acetolactate pyruvate-lyase (carboxylating) (rxn02185), EC 2.2.1.6
   TPP + ALCTT ⇌ Pyruvate + 2-Hydroxyethyl-ThPP  (cytosol)

59. rxn05938, EC 1.2.7.1
   CoA + Pyruvate + Oxidizedferredoxin → CO2 + Acetyl-CoA + H+ + Reducedferredoxin  (cytosol)

60. Acetyl-CoA:chloramphenicol O3-acetyltransferase (rxn02199), EC 2.3.1.28
   Acetyl-CoA + Chloramphenicol → CoA + Chloramphenicol 3-acetate  (cytosol)

61. Acyl-CoA:acetate CoA-transferase (rxn05833), EC 2.8.3.8
   Acetate + Acyl-CoA ⇌ Acetyl-CoA + Alkanate  (cytosol)

62. Acetyl-CoA:carbon-dioxide ligase (ADP-forming) (rxn06673), EC 6.4.1.2
   Acetyl-CoA + Carboxybiotin-carboxyl-carrier protein → Malonyl-CoA + Holo-[carboxylase]  (cytosol)

63. Acetyl-CoA:hexanoate-CoA transferase (rxn08733), EC 2.8.3.8
   Acetyl-CoA + Hexanoate ⇌ Acetate + Hexanoyl-CoA  (cytosol)

64. Spermidine acetyltransferase (N8) (rxn09265), EC 2.3.1.57
   Acetyl-CoA + Spermidine → CoA + H+ + N8-Acetylspermidine  (cytosol)

65. Spermidine acetyltransferase (spermine) (rxn09949), EC 2.3.1.57
   2 Acetyl-CoA + Spermine → 2 CoA + 2 H+ + N1,N12-Diacetylspermine  (cytosol)

66. acetyl-CoA:phosphinothricin N-acetyltransferase (rxn14279), EC 2.3.1.183
   Acetyl-CoA + Phosphinothricin ⇌ CoA + N-Acetylphinothricin  (cytosol)

67. L-Glutamate:ferredoxin oxidoreductase (transaminating) (rxn05760), EC 1.4.7.1
   2 L-Glutamate + Oxidizedferredoxin ⇌ 2-Oxoglutarate + L-Glutamine + 2 H+ + Reducedferredoxin  (cytosol)

68. 4-Hydroxy-L-glutamate:2-oxoglutarate aminotransferase (rxn02339), EC 2.6.1.23, 2.6.1.1
   2-Oxoglutarate + 4-Hydroxy-L-glutamate ⇌ L-Glutamate + 4-Hydroxy-2-oxoglutarate  (cytosol)

69. 10-Formyltetrahydrofolate:L-glutamate ligase (ADP-forming) (rxn01210), EC 6.3.2.12, 6.3.2.17
   ATP + L-Glutamate + 10-Formyltetrahydrofolate → ADP + Phosphate + H+ + 10-Formyl-THF-L-glutamate  (cytosol)

70. 10-Formyltetrahydrofolyl L-glutamate:L-glutamate gamma-ligase (rxn06882), EC 6.3.2.17
   ATP + L-Glutamate + 10-Formyl-THF-L-glutamate → ADP + Phosphate + H+ + 10-Formyl-THF-polyglutamate  (cytosol)

71. rxn11732, EC 1.1.1.95
   NADH + 2-Oxoglutarate + H+ → NAD + 2-Hydroxyglutarate  (cytosol)

72. Ferredoxin:NADP+ oxidoreductase (rxn05937), EC 1.18.1.2
   NADP + H+ + Reducedferredoxin ⇌ NADPH + Oxidizedferredoxin  (cytosol)

73. Reduced ferredoxin:H+ oxidoreductase (rxn05759), EC 1.12.7.2
   2 Oxidizedferredoxin + H2 → 2 H+ + 2 Reducedferredoxin  (cytosol)

74. 2-oxobutanoate:ferredoxin 2-oxidoreductase (CoA-propionylating) (rxn05940), EC 1.2.7.1, 1.2.7.2
   CoA + 2-Oxobutyrate + Oxidizedferredoxin ⇌ CO2 + H+ + Propionyl-CoA + Reducedferredoxin  (cytosol)

75. Phosphoenolpyruvate:protein-L-histidine N-pros-phosphotransferase (rxn06200), EC 2.7.3.9
   Pyruvate + H+ + Protein N-pros-phosphohistidine → Phosphoenolpyruvate + Protein histidine  (cytosol)

76. CTP:pyruvate O2-phosphotransferase (rxn00411), EC 2.7.1.40
   Phosphoenolpyruvate + CDP → Pyruvate + CTP  (cytosol)

77. PDH2 (rxn10951), EC 1.2.7.1
   CoA + Pyruvate + FMN + H+ → CO2 + Acetyl-CoA + FMNH2  (cytosol)

78. TMDSf (rxn11007), EC 2.1.1.45
   5-10-Methylenetetrahydrofolate + dUMP + FMNH2 ⇌ FMN + Tetrahydrofolate + dTMP  (cytosol)

79. rxn90004, EC 2.7.1.40
   Pyruvate + dCTP ⇌ Phosphoenolpyruvate + dCDP  (cytosol)

80. UTP:pyruvate O2-phosphotransferase (rxn00460), EC 2.7.1.40
   UDP + Phosphoenolpyruvate → Pyruvate + UTP  (cytosol)

81. rxn90005, EC 2.7.1.40
   Pyruvate + TTP ⇌ Phosphoenolpyruvate + dTDP  (cytosol)

82. ITP:pyruvate O2-phosphotransferase (rxn00517), EC 2.7.1.40
   Phosphoenolpyruvate + IDP → Pyruvate + ITP  (cytosol)

83. ITP:D-fructose-6-phosphate 1-phosphotransferase (rxn00557), EC 2.7.1.11
   ITP + D-fructose-6-phosphate → IDP + D-fructose-1,6-bisphosphate  (cytosol)

84. adentylate kinase (ITP) (rxn08067), EC 2.7.4.3
   AMP + ITP ⇌ ADP + IDP  (cytosol)

85. ITP:Sedoheptulose 7-phosphate 1-phosphotransferase (rxn01348), EC 2.7.1.11
   ITP + Sedoheptulose7-phosphate → IDP + Sedoheptulose 1,7-bisphosphate  (cytosol)

86. UTP:D-fructose-6-phosphate 1-phosphotransferase (rxn00556), EC 2.7.1.11
   UTP + D-fructose-6-phosphate → UDP + D-fructose-1,6-bisphosphate  (cytosol)

87. UTP:Sedoheptulose 7-phosphate 1-phosphotransferase (rxn01347), EC 2.7.1.11
   UTP + Sedoheptulose7-phosphate → UDP + Sedoheptulose 1,7-bisphosphate  (cytosol)

88. CTP:D-fructose-6-phosphate 1-phosphotransferase (rxn00554), EC 2.7.1.11
   CTP + D-fructose-6-phosphate → CDP + D-fructose-1,6-bisphosphate  (cytosol)

89. CTP:Sedoheptulose 7-phosphate 1-phosphotransferase (rxn01346), EC 2.7.1.11
   CTP + Sedoheptulose7-phosphate → CDP + Sedoheptulose 1,7-bisphosphate  (cytosol)

90. ribonucleoside-triphosphate reductase (CTP) (flavodoxin) (rxn09237)
   CTP + flavodoxin (reduced) ⇌ H2O + dCTP + flavodoxin (oxidized)  (cytosol)

91. flavodoxin reductase (NADPH) (rxn08519), EC 1.18.1.2
   NADPH + H+ + flavodoxin (oxidized) ⇌ NADP + flavodoxin (reduced)  (cytosol)

92. ribonucleoside-triphosphate reductase (ATP) (flavodoxin) (rxn09235)
   ATP + flavodoxin (reduced) ⇌ H2O + dATP + flavodoxin (oxidized)  (cytosol)

93. rxn90003, EC 2.7.2.3
   H+ + dATP + 3-Phosphoglycerate ⇌ dADP + 1,3-Bisphospho-D-glycerate  (cytosol)

94. rxn90002, EC 2.7.2.3
   H+ + 3-Phosphoglycerate + dGTP ⇌ 1,3-Bisphospho-D-glycerate + dGDP  (cytosol)

95. phosphopantothenate-cysteine ligase (rxn10003), EC 6.3.2.5
   CTP + L-Cysteine + 4-phosphopantothenate → Phosphate + H+ + CDP + (R)-4'-Phosphopantothenoyl-L-cysteine  (cytosol)

96. (S)-2-Aceto-2-hydroxybutanoate pyruvate-lyase (carboxylating) (rxn03194), EC 2.2.1.6
   2-Oxobutyrate + 2-Hydroxyethyl-ThPP → TPP + 2-Aceto-2-hydroxybutanoate  (cytosol)

97. D-xylulose-5-phosphate:thiamin diphosphate (rxn04676), EC 2.2.1.1, 2.2.1.3
   TPP + D-Xylulose5-phosphate ⇌ Glyceraldehyde3-phosphate + 2-(1,2-Dihydroxyethyl)-TPP  (cytosol)

98. D-Sedoheptulose-7-phosphate:thiamin diphosphate (rxn04678), EC 2.2.1.1
   TPP + Sedoheptulose7-phosphate ⇌ ribose-5-phosphate + 2-(1,2-Dihydroxyethyl)-TPP  (cytosol)

99. S-(5-deoxy-D-ribos-5-yl)-L-homocysteine homocysteine-lyase (rxn00955), EC 4.4.1.21
   H2O + S-Ribosylhomocysteine → D-Ribose + Homocysteine  (cytosol)

100. citrate hydro-lyase (rxn00973), EC 4.2.1.3
   Citrate ⇌ Isocitrate  (cytosol)

101. Lactose 6-phosphate galactohydrolase (rxn01228), EC 3.2.1.23
   H2O + Lactose-6-phosphate → Phosphate + H+ + LACT  (cytosol)

102. Lactose galactohydrolase (rxn00816), EC 3.2.1.108, 3.2.1.23
   H2O + LACT → D-Glucose + Galactose  (cytosol)

103. Pyrimidine-nucleoside:orthophosphate alpha-D-ribosyltransferase (rxn01650), EC 2.4.2.2
   Phosphate + N-D-Ribosylpyrimidine ⇌ Pyrimidine + Ribose 1-phosphate  (cytosol)

104. Purine nucleoside:orthophosphate ribosyltransferase (rxn01684), EC 2.4.2.1
   Phosphate + H+ + Nebularine ⇌ Purine + Ribose 1-phosphate  (cytosol)

105. Cyclopentanol:NAD+ oxidoreductase (rxn01855), EC 1.1.1.163
   NADH + H+ + Cyclopentanone → NAD + Cyclopentanol  (cytosol)

106. 2-Acyl-sn-glycero-3-phosphocholine acylhydrolase (rxn01982), EC 3.1.1.5
   H2O + 3-Lysolecithin → Carboxylic acid + H+ + Glycerophosphocholine  (cytosol)

107. 2-Propyn-1-al:NAD+ oxidoreductase (rxn02106), EC 1.2.1.3
   H2O + NAD + 2-Propyn-1-al → NADH + 2 H+ + Propynoate  (cytosol)

108. 1-Palmitoylglycerol-3-phosphate:NADP+ oxidoreductase (rxn02410), EC 1.1.1.101
   NADPH + H+ + Palmitoylglycerone phosphate → NADP + 1-Palmitoylglycerol 3-phosphate  (cytosol)

109. Galactosylglycerol galactohydrolase (rxn02581), EC 3.2.1.23
   H2O + Galactosylglycerol → Glycerol + Galactose  (cytosol)

110. (S,S)-Butane-2,3-diol:NAD+ oxidoreductase (rxn02632), EC 1.1.1.76
   NAD + (S,S)-2,3-Butanediol ⇌ NADH + H+ + (S)-Acetoin  (cytosol)

111. N-Acetylmuramoyl-Ala amidohydrolase (rxn02875), EC 3.5.1.28
   H2O + N-Acetylmuramoyl-Ala ⇌ L-Alanine + N-Acetyl-D-muramoate  (cytosol)

112. N-Acetylmuramoyl-Ala amidohydrolase (rxn14346), EC 3.5.1.28
   H2O + N-Acetylmuramoyl-Ala ⇌ L-Alanine + N-Acetylmuramate  (cytosol)

113. Glycodeoxycholate amidohydrolase (rxn03094), EC 3.5.1.24
   H2O + Glycodeoxycholate ⇌ Glycine + Deoxycholate  (cytosol)

114. glycine-cleavage complex (lipoamide), mitochondrial (rxn09499), EC 1.4.4.2
   Glycine + H+ + Lipoamide ⇌ CO2 + S-aminomethyldihydrolipoamide  (cytosol)

115. thiazole phosphate synthesis (xylulose 5-phosphate), yeast-specific (rxn09631)
   Glycine + H+ + L-Cysteine + D-Xylulose5-phosphate + O-Acetyl-L-homoserine → 3 H2O + CO2 + NH3 + Pyruvate + Acetate + GABA + 4-Methyl-5--2-phosphoethyl-thiazole  (cytosol)

116. Taurodeoxycholate amidohydrolase (rxn03095), EC 3.5.1.24
   H2O + Taurodeoxycholate ⇌ Taurine + Deoxycholate  (cytosol)

117. 1-(1-Alkenyl)-sn-glycero-3-phosphocholine acylhydrolase (rxn03102), EC 3.1.1.5
   H2O + 1-Alkenylglycerophosphocholine → H+ + Glycerophosphocholine + Alkenate  (cytosol)

118. 3alpha,7alpha-Dihydroxy-5beta-cholestan-26-al:NAD+ oxidoreductase (rxn03106), EC 1.2.1.3
   H2O + NAD + 3alpha,7alpha-Dihydroxy-5beta-cholestan-26-al → NADH + 2 H+ + 3alpha,7alpha-Dihydroxy-5beta-cholestanate  (cytosol)

119. ATP:L-methione S-adenosyltransferase (rxn03264), EC 2.5.1.6
   H2O + ATP + Selenomethionine ⇌ Phosphate + PPi + Se-Adenosylselenomethionine  (cytosol)

120. Selenocystathionine Lysteine-lyase (deaminating) (rxn03374), EC 4.4.1.1
   H2O + Selenocystathionine ⇌ NH3 + 2-Oxobutyrate + Selenocysteine  (cytosol)

121. Se-Adenosylselenohomocysteine hydrolase (rxn03378), EC 3.3.1.1
   H2O + Se-Adenosylselenohomocysteine ⇌ Adenosine + Selenohomocysteine  (cytosol)

122. Undecaprenyl-diphospho-N-acetylmuramoyl-(N-acetylglucosamine)- (rxn03409), EC 6.3.1.2
   ATP + NH3 + Undecaprenyl-diphospho-N-acetylmuramoyl--N-acetylglucosamine-L-ala-D-glu-meso-2-6-diaminopimeloyl-D-ala-D-ala → ADP + Phosphate + H+ + Undecaprenyl-diphospho-N-acetylmuramoyl-(N-acetylglucosamine)-L-alanyl-D-glutaminyl-meso-2,6-diaminopimeloyl-D-alanyl-D-alanine  (cytosol)

123. Gal-beta1->3GalNAc-beta1->4Gal-beta1->4Glc-beta1->1'Cer (rxn03462), EC 3.2.1.23
   H2O + GA1 → Galactose + GA2  (cytosol)

124. ADPglucose:sn-glycerol-3-phosphate 2-beta-D-glucosyltransferase (rxn03553), EC 1.2.1.3
   H2O + 3-Chloroallyl aldehyde → 3 H+ + cis-3-Chloroacrylic acid  (cytosol)

125. trans-hexaprenyltranstransferase (rxn03891), EC 2.5.1.30
   Isopentenyldiphosphate + all-trans-Hexaprenyl diphosphate → PPi + all-trans-Heptaprenyl diphosphate  (cytosol)

126. UDPMurAc(oyl-L-Ala-D-gamma-Glu-L-Lys-D-Ala-D-Ala):undecaprenyl- (rxn03902), EC 2.7.8.13
   Undecaprenylphosphate + UDP-N-acetylmuramoyl-L-alanyl-D-glutamyl-L-lysyl-D-alanyl-D-alanine ⇌ UMP + N-acetylmuramoyl-L-alanyl-D-glutamyl-L-lysyl-D-alanyl-D-alanine-diphosphoundecaprenol  (cytosol)

127. UDP-N-acetylglucosamine-N-acetylmuramyl-(pentapeptide)pyrophosphoryl-undecaprenol N-acetylglucosamine transferase (rxn03405), EC 2.4.1.227
   UDP-N-acetylglucosamine + N-acetylmuramoyl-L-alanyl-D-glutamyl-L-lysyl-D-alanyl-D-alanine-diphosphoundecaprenol ⇌ UDP + Undecaprenyl-diphospho-N-acetylmuramoyl-(N-acetylglucosamine)-L-alanyl-D-glutamyl-L-lysyl-D-alanyl-D-alanine  (cytosol)

128. Undecaprenyl-diphospho-N-acetylmuramoyl-(N-acetylglucosamine)- (rxn03406), EC 6.3.1.2
   ATP + NH3 + Undecaprenyl-diphospho-N-acetylmuramoyl-(N-acetylglucosamine)-L-alanyl-D-glutamyl-L-lysyl-D-alanyl-D-alanine → ADP + Phosphate + H+ + Undecaprenyl-diphospho-N-acetylmuramoyl-(N-acetylglucosamine)-L-alanyl-D-glutaminyl-L-lysyl-D-alanyl-D-alanine  (cytosol)

129. di-trans,poly-cis-decaprenyl-diphosphate:isopentenyl-diphosphate (rxn05030), EC 2.5.1.31
   Isopentenyldiphosphate + all trans Decaprenyl diphosphate → PPi + Bactoprenyl diphosphate  (cytosol)

130. murein polymerizing transglycosylase 2 (three linked units) (rxn08958)
   Undecaprenyl-diphospho-N-acetylmuramoyl--N-acetylglucosamine-L-ala-D-glu-meso-2-6-diaminopimeloyl-D-ala-D-ala + two linked disacharide pentapeptide murein units (uncrosslinked, middle of chain) ⇌ Bactoprenyl diphosphate + three linked disacharide pentapeptide murein units (uncrosslinked, middle of chain)  (cytosol)

131. murein crosslinking transpeptidase 1A:(A2pm->D-ala) (periplasm) (rxn08889)
   three linked disacharide pentapeptide murein units (uncrosslinked, middle of chain) ⇌ 2 D-Alanine + three disacharide linked murein units (pentapeptide crosslinked tetrapeptide (A2pm->D-ala) tetrapeptide corsslinked tetrapeptide (A2pm->D-ala)) (middle of chain)  (cytosol)

132. murein D,D-carboxypeptidase (murein5px4p) (periplasm) (rxn08890), EC 3.4.16.4
   H2O + two disacharide linked murein units, pentapeptide crosslinked tetrapeptide (A2pm->D-ala) (middle of chain) ⇌ D-Alanine + two disacharide linked murein units, tetrapeptide corsslinked tetrapeptide (A2pm->D-ala) (middle of chain)  (cytosol)